One subsystem of AGORA2 Escherichia coli P0299483 2, a genome-scale metabolic model of Escherichia coli P0299483 2, version 2.01: 6 reactions and 3 genes.

1. carbamate hydro-lyase, EC 4.2.1.104
   Cyanate + H2O -> Carbamate  (cytosol)
   Genes: ECP02994832_RS19670

2. carbamate hydro-lyase, EC 4.2.1.104
   Carbamate + 2 H+ <-> CO2 + Ammonium  (cytosol)
   Genes: ECP02994832_RS19670

3. Cyanate C-N-lyase
   Cyanate + H+ + Bicarbonate <-> Carbamate + CO2  (cytosol)
   Genes: ECP02994832_RS19670

4. nitric oxide dioxygenase, EC 1.14.12.17
   NADH + 2 Nitric oxide + 2 O2 -> H+ + NAD+ + 2 Nitrate  (cytosol)
   Genes: 1125649.3.3209_88.peg

5. nitric oxide dioxygenase, EC 1.14.12.17
   NADPH + 2 Nitric oxide + 2 O2 -> H+ + NADP+ + 2 Nitrate  (cytosol)
   Genes: 1125649.3.3209_88.peg

6. Ureidoglycolate hydrolase, EC 3.5.3.19
   H2O + 2 H+ + (-)-Ureidoglycolate -> CO2 + glyoxylate + 2 Ammonium  (cytosol)
   Genes: ECP02994832_RS18865

Genes: ECP02994832_RS19670, 1125649.3.3209_88.peg, ECP02994832_RS18865

Subsystem: Nitrogen metabolism